One subsystem of FNEF8-bin_29_2_model_KBase_model (celawson87/reverseEcology), a genome-scale metabolic model of an organism or community that the file does not name: 6 reactions and 4 genes.
The model file names no subsystems; reactions are grouped by the subsystem or pathway that their identifiers have in BiGG, VMH, KEGG or MetaCyc, so a group may be only a fragment of its pathway.

reaction | equation | compartment | EC | gene rule | PMID
5,10-methylenetetrahydrofolate:NADP+ oxidoreductase | NADP + 5-10-Methylenetetrahydrofolate ⇌ NADPH + 5-10-Methenyltetrahydrofolate | cytosol_0 | 1.5.1.5 | (FNEF8-bin_29_2.genome.CDS.2696) and (FNEF8-bin_29_2.genome.CDS.2696) | -
5,10-Methenyltetrahydrofolate 5-hydrolase(decyclizing) | H2O + 5-10-Methenyltetrahydrofolate ⇌ H+ + 10-Formyltetrahydrofolate | cytosol_0 | 3.5.4.9 | (FNEF8-bin_29_2.genome.CDS.2696) and (FNEF8-bin_29_2.genome.CDS.2696) | -
rxn03005 | 2 H+ + Tetrahydrofolate + N-Formyl-GAR ⇌ H2O + 5-10-Methenyltetrahydrofolate + GAR | cytosol_0 | 2.1.2.2 | FNEF8-bin_29_2.genome.CDS.2710 | -
S Aminomethyldihydrolipoylprotein 6S tetrahydrofolate aminomethyltransferase ammonia forming | H2O + 5-10-Methenyltetrahydrofolate ⇌ H+ + 5-Formyltetrahydrofolate | cytosol_0 | 2.1.2.10 | FNEF8-bin_29_2.genome.CDS.2710 | -
5-Formyltetrahydrofolate:L-glutamate N-formiminotransferase | L-Glutamate + 5-Formyltetrahydrofolate ⇌ H+ + Tetrahydrofolate + N-Formyl-L-glutamate | cytosol_0 | 2.1.2.5 | FNEF8-bin_29_2.genome.CDS.4198 | -
5-Formyltetrahydrofolate cyclo-ligase (ADP-forming) | ATP + 5-Formyltetrahydrofolate → ADP + Phosphate + 5-10-Methenyltetrahydrofolate | cytosol_0 | 6.3.3.2 | FNEF8-bin_29_2.genome.CDS.2556 | -

Subsystem: One carbon pool by folate